Riboflavin metabolism in Legionella fallonii LLAP-10
Subsystem of KBase model GCF_000953135.1, a genome-scale metabolic model of Legionella fallonii LLAP-10. It holds 9 reactions and 5 genes.
The model file names no subsystems; reactions are grouped by the subsystem or pathway that their identifiers have in BiGG, VMH, KEGG or MetaCyc, so a group may be only a fragment of its pathway.

reaction | equation | compartment | EC | gene rule | PMID
D-ribulose 5-phosphate formate-lyase (L-3,4-dihydroxybutan-2-one 4-phosphate-forming) | D-Ribulose5-phosphate => Formate + H+ + 3-4-dihydroxy-2-butanone4-phosphate | cytosol | 4.1.99.12 | LFA_RS04985 | -
5-amino-6-(D-ribitylamino)uracil butanedionetransferase | 4--1-D-Ribitylamino-5-aminouracil + 3-4-dihydroxy-2-butanone4-phosphate <=> 2 H2O + Phosphate + H+ + 6-7-Dimethyl-8--1-D-ribityllumazine | cytosol | 2.5.1.78 | LFA_RS04990 | -
6,7-Dimethyl-8-(1-D-ribityl)lumazine:6,7-dimethyl-8-(1-D-ribityl)lumazine 2,3-butanediyltransferase | H+ + 2 6-7-Dimethyl-8--1-D-ribityllumazine => Riboflavin + 4--1-D-Ribitylamino-5-aminouracil | cytosol | 2.5.1.9 | LFA_RS04980 | -
ATP:riboflavin 5'-phosphotransferase | ATP + Riboflavin <=> ADP + FMN + H+ | cytosol | 2.7.1.26 | LFA_RS04505 | -
ATP:FMN adenylyltransferase | ATP + FMN => PPi + FAD | cytosol | 2.7.7.2 | LFA_RS04505 | -
GTP 7,8-8,9-dihydrolase (diphosphate-forming) | 3 H2O + GTP => PPi + Formate + 3 H+ + 2,5-Diamino-6-(5'-phosphoribosylamino)-4-pyrimidineone | cytosol | 3.5.4.25 | LFA_RS04985 | -
2,5-Diamino-6-hydroxy-4-(5-phosphoribosylamino)-pyrimidine 2-aminohydrolase | H2O + H+ + 2,5-Diamino-6-(5'-phosphoribosylamino)-4-pyrimidineone => NH3 + 5-Amino-6--5-phosphoribosylaminouracil | cytosol | 3.5.4.26 | LFA_RS04975 | -
5-amino-6-(5-phosphoribitylamino)uracil:NADP+ 1'-oxidoreductase | NADP + 5-Amino-6--5-phosphoribitylaminouracil <=> NADPH + H+ + 5-Amino-6--5-phosphoribosylaminouracil | cytosol | 1.1.1.193 | LFA_RS04975 | -
pyrimidine phosphatase | H2O + 5-Amino-6--5-phosphoribitylaminouracil => Phosphate + 4--1-D-Ribitylamino-5-aminouracil | cytosol | 3.1.3.-, 3.1.3.104 | - | -